# De Novo Triacylglycerol Biosynthesis TG(15:0/20:4(5Z,8Z,11Z,14Z)/22:1(13Z)) (SMP0073797, PW074813)

Organism: Bos taurus
Category: Metabolic

## Steps
1. NADH + Dihydroxyacetone phosphate + Hydrogen Ion => NAD + Glycerol 3-phosphate; catalyst: Glycerol-3-phosphate dehydrogenase [NAD(+)], cytoplasmic (GPD1)
2. Pentadecanoyl-CoA + Glycerol 3-phosphate => Coenzyme A + LPA(15:0/0:0); catalyst: Dihydroxyacetone phosphate acyltransferase (GNPAT)
3. Transport: LPA(15:0/0:0) [Mitochondrial Outer Membrane] => LPA(15:0/0:0) [Endoplasmic Reticulum Membrane]
4. Arachidonyl-CoA + LPA(15:0/0:0) => Coenzyme A + PA(15:0/20:4(5Z,8Z,11Z,14Z)); catalyst: 1-acyl-sn-glycerol-3-phosphate acyltransferase alpha (AGPAT1)
5. Water + PA(15:0/20:4(5Z,8Z,11Z,14Z)) => DG(15:0/20:4(5Z,8Z,11Z,14Z)/0:0) + Phosphate; catalyst: Lipin 1 (LPIN1)
6. DG(15:0/20:4(5Z,8Z,11Z,14Z)/0:0) + Erucoyl-CoA => Coenzyme A + TG(15:0/20:4(5Z,8Z,11Z,14Z)/22:1(13Z)); catalyst: Diacylglycerol O-acyltransferase 1 (DGAT1)

## Linked pathways
Glycolysis via Dihydroxyacetone phosphate

## Proteins
Glycerol-3-phosphate dehydrogenase [NAD(+)], cytoplasmic (GPD1, Q5EA88); Dihydroxyacetone phosphate acyltransferase (GNPAT, A4IF87); Lipin 1 (LPIN1, E1BPE8); Diacylglycerol O-acyltransferase 1 (DGAT1, Q8MK44); 1-acyl-sn-glycerol-3-phosphate acyltransferase alpha (AGPAT1, Q95JH2)

## Metabolites
Arachidonyl-CoA; Coenzyme A; DG(15:0/20:4(5Z,8Z,11Z,14Z)/0:0); Dihydroxyacetone phosphate; Erucoyl-CoA; Glycerol 3-phosphate; Hydrogen Ion; LPA(15:0/0:0); NAD; NADH; PA(15:0/20:4(5Z,8Z,11Z,14Z)); Pentadecanoyl-CoA; Phosphate; TG(15:0/20:4(5Z,8Z,11Z,14Z)/22:1(13Z)); Water

## Description
A triglyceride (TG, triacylglycerol, TAG, or triacylglyceride) is an ester derived from glycerol and three fatty acids. Triglycerides are the main constituents of body fat in humans and other animals, as well as vegetable fat. They are also present in the blood to enable the bidirectional transference of adipose fat and blood glucose from the liver, and are a major component of human skin oils (Wikipedia). De novo biosynthesis of triglycerides is also known as the phosphatidic acid pathway, and it is mainly associated with the liver and adipose tissue. All membrane-localized enzymes are coloured dark green in the image. First, dihydroxyacetone phosphate (or glycerone phosphate) from glycolysis is used by the cytosolic enzyme glycerol-3-phosphate dehydrogenase [NAD(+)] to synthesize sn-glycerol 3-phosphate. Second, the mitochondrial outer membrane enzyme glycerol-3-phosphate acyltransferase esterifies an acyl-group to the sn-1 position of sn-glycerol 3-phosphate to form 1-acyl-sn-glycerol 3-phosphate (lysophosphatidic acid or LPA). The next three steps are localized to the endoplasmic reticulum membrane. The enzyme 1-acyl-sn-glycerol-3-phosphate acyltransferase converts LPA into phosphatidic acid (1,2-diacyl-sn-glycerol 3-phosphate) by esterifying an acyl-group to the sn-2 position of the glycerol backbone. Next, magnesium-dependent phosphatidate phosphatase catalyzes the conversion of phosphatidic acid into diacylglycerol. Last, the enzyme diacylglycerol O-acyltransferase synthesizes triacylglycerol from diacylglycerol and a fatty acyl-CoA.